O-glycan synthesis in an organism or community that the file does not name
Subsystem of combined_model (LewisLabUCSD/celegans_reconciliation), a genome-scale metabolic model of an organism or community that the file does not name. It holds 5 reactions and 8 genes.

- UDP-N-acetyl-D-galactosamine + polypeptide => tn_antigen + H+ + UDP in the cytosol. polypeptide N-acetylgalactosaminyltransferase (EC 2.4.1.41), encoded by (gly-11) or (gly-10) or (gly-3) or (gly-7) or (gly-5) or (gly-4). proteins: Y75B8A.9, MONOMER909-1826, ZK688.8, Y46H3A.6, Y39E4B.12, Y116F11B.12
- tn_antigen + UDP-N-acetyl-D-glucosamine => Core 6 + UDP in the cytosol. RXN909_316_c (EC 2.4.1.102), encoded by gly-16. proteins: T15D6.2
- tn_antigen + UDPgalactose => T antigen + UDP in the cytosol. RXN909_314_c (EC 2.4.1.122), encoded by C38H2.2. proteins: C38H2.2
- T antigen + UDP-N-acetyl-D-glucosamine => Core 2 + UDP in the cytosol. RXN909_315_c (EC 2.4.1.102), encoded by gly-16. proteins: T15D6.2
- UDP-N-acetyl-D-galactosamine + polypeptide => tn_antigen + H+ + UDP in the mitochondrion. polypeptide N-acetylgalactosaminyltransferase (EC 2.4.1.41), encoded by gly-7. proteins: Y46H3A.6

Genes: gly-16, gly-11, gly-10, gly-3, gly-7, gly-5, gly-4, C38H2.2